Sulfur cycle - Brachyspira hyodysenteriae ATCC 27164
KEGG pathway bhd01320
Organism: Brachyspira hyodysenteriae ATCC 27164 (Prokaryotes > Bacteria > Spirochaetota > Brachyspira)
Projected from a reference pathway through KEGG orthologs, so not all of it need apply to this organism.
Class: Pathway map

[Reactions]
  Hydrogen sulfide => L-Cysteine. O-Acetyl-L-serine + Hydrogen sulfide <=> L-Cysteine + Acetate (R00897, EC 2.5.1.47). Catalysed by cysteine synthase: BHYOB78_00410.
  Links Hydrogen sulfide and Sulfur. Hydrogen sulfide + NAD+ <=> Sulfur + NADH + H+ (R10419, EC 1.8.1.18). Catalysed by CoA-dependent NAD(P)H sulfur oxidoreductase: BHYOB78_06050.
  Links Hydrogen sulfide and Sulfur. Hydrogen sulfide + NADP+ <=> Sulfur + NADPH + H+ (R10438, EC 1.8.1.18). Catalysed by CoA-dependent NAD(P)H sulfur oxidoreductase: BHYOB78_06050.

[Modules complete in this genome]
  Cysteine biosynthesis, serine => cysteine (M00021)
  Sulfur reduction, sulfur => sulfide (M00986)
